One subsystem of iGC535_Toluene (abzuniga22/gem3), a genome-scale metabolic model of Nitrosomonas europaea: 79 reactions and 66 genes.

1. 4-amino-2-methyl-5-phosphomethylpyrimidine synthetase
   5-amino-1-(5-phospho-D-ribosyl)imidazole + H2O + NAD+ → 4-Amino-2-methyl-5-phosphomethylpyrimidine + 2 Formate + 3 H+ + NADH  (cytosol)
   Genes: ALW85_RS00210
   Note: Reaction included by getModelFromHomology

2. L-aspartate oxidase
   L-Aspartate + Ubiquinone-8 → H+ + Iminoaspartate + Ubiquinol-8  (cytosol)
   Genes: ALW85_RS09850
   Note: Reaction included by getModelFromHomology

3. L-aspartate oxidase
   L-Aspartate + Menaquinone 8 → H+ + Iminoaspartate + Menaquinol 8  (cytosol)
   Genes: ALW85_RS09850
   Note: Reaction included by getModelFromHomology

4. L-aspartate oxidase, EC 1.5.99
   L-Aspartate + Fumarate → H+ + Iminoaspartate + Succinate  (cytosol)
   Genes: ALW85_RS09850
   Note: Reaction included by getModelFromHomology

5. L-aspartate oxidase, EC 1.4.3.16
   O2 + L-Aspartate → H+ + Iminoaspartate + Hydrogen peroxide  (cytosol)
   Genes: ALW85_RS09850
   Note: Reaction included by getModelFromHomology

6. Cobinamide adenyltransferase, EC 2.5.1.17
   ATP + H+ + Cobinamide ⇌ Inorganic triphosphate + Adenosyl cobinamide  (cytosol)
   Genes: ALW85_RS03325
   Note: Reaction included by getModelFromHomology

7. Cob(I)alamin adenosyltransferase, EC 2.5.1.17
   ATP + H+ + Cob(I)alamin ⇌ Adenosylcobalamin + Inorganic triphosphate  (cytosol)
   Genes: ALW85_RS03325
   Note: Reaction included by getModelFromHomology

8. Dethiobiotin synthase, EC 6.3.3.3
   ATP + CO2 + 7,8-Diaminononanoate → ADP + 3 H+ + Phosphate + Dethiobiotin  (cytosol)
   Genes: ALW85_RS11980
   Note: Reaction included by getModelFromHomology

9. Biotin synthase
   S-Adenosyl-L-methionine + [2Fe-2S] iron-sulfur cluster + Dethiobiotin → Biotin + 5'-Deoxyadenosine + H+ + L-Methionine + [2Fe-1S] desulfurated iron-sulfur cluster  (cytosol)
   Genes: ALW85_RS12000
   Note: Reaction included by getModelFromHomology

10. SUF [2Fe-2S] regeneration
   ATP + H2O + [2Fe-1S] desulfurated iron-sulfur cluster + SufSE with bound sulfur + SufBCD scaffold complex → ADP + 5 H+ + Phosphate + SufBCD with bound [2Fe-2S] cluster + SufSE sulfur acceptor complex  (cytosol)
   Genes: ALW85_RS07585 and ALW85_RS07580 and ALW85_RS07575 and ALW85_RS03020
   Note: Reaction included by getModelFromHomology

11. SUF [2Fe-2S] Synthesis II
   ATP + 2 Fe2+ + H2O + FADH2 + SufBCD with bound [2Fe-2S] cluster + 2 SufSE with bound sulfur → ADP + FAD + 7 H+ + Phosphate + 2 SufSE sulfur acceptor complex + SufBCD with two bound [2Fe-2S] clusters  (cytosol)
   Genes: ALW85_RS03020 and ALW85_RS07585 and ALW85_RS07575 and ALW85_RS07580
   Note: Reaction included by getModelFromHomology

12. SUF [4Fe-4S] Reduction
   2 H+ + FADH2 + SufBCD with two bound [2Fe-2S] clusters → FAD + SufBCD with bound [4Fe-4S] cluster  (cytosol)
   Genes: ALW85_RS07585 and ALW85_RS07580 and ALW85_RS07575
   Note: Reaction included by getModelFromHomology

13. SUF [4Fe-4S] Transfer
   4 H+ + SufBCD with bound [4Fe-4S] cluster → [4Fe-4S] iron-sulfur cluster + SufBCD scaffold complex  (cytosol)
   Genes: ALW85_RS07590 and ALW85_RS07585 and ALW85_RS07580 and ALW85_RS07575
   Note: Reaction included by getModelFromHomology

14. Lipoate synthase
   2 S-Adenosyl-L-methionine + H+ + NAD+ + [4Fe-4S] iron-sulfur cluster + Octanoate (protein bound) → 2 5'-Deoxyadenosine + 2 Fe2+ + 2 L-Methionine + NADH + [2Fe-2S] iron-sulfur cluster + Lipoate (protein bound)  (cytosol)
   Genes: ALW85_RS07785
   Note: Reaction included by getModelFromHomology

15. Ferrochelatase, EC 4.99.1.1
   Fe2+ + Protoporphyrin → 2 H+ + Protoheme  (cytosol)
   Genes: ALW85_RS07720
   Note: Reaction included by getModelFromHomology

16. SUF [2Fe-2S] Synthesis
   ATP + 2 Fe2+ + H2O + FADH2 + 2 SufSE with bound sulfur + SufBCD scaffold complex → ADP + FAD + 7 H+ + Phosphate + SufBCD with bound [2Fe-2S] cluster + 2 SufSE sulfur acceptor complex  (cytosol)
   Genes: ALW85_RS03020 and ALW85_RS07585 and ALW85_RS07575 and ALW85_RS07580
   Note: Reaction included by getModelFromHomology

17. SUF [2Fe-2S] Transfer
   4 H+ + SufBCD with bound [2Fe-2S] cluster → [2Fe-2S] iron-sulfur cluster + SufBCD scaffold complex  (cytosol)
   Genes: ALW85_RS07590 and ALW85_RS07585 and ALW85_RS07580 and ALW85_RS07575
   Note: Reaction included by getModelFromHomology

18. SUF Cysteine desulfuration
   L-Cysteine + SufSE sulfur acceptor complex → L-Alanine + SufSE with bound sulfur  (cytosol)
   Genes: ALW85_RS07570 and ALW85_RS07565
   Note: Reaction included by getModelFromHomology

19. Alanine transaminase
   L-Alanine + Pyridoxal 5'-phosphate → Pyruvate + Pyridoxamine 5'-phosphate  (cytosol)
   Genes: ALW85_RS07500
   Note: Reaction included by getModelFromHomology

20. 8-amino-7-oxononanoate synthase, EC 2.3.1.47
   L-Alanine + Pimeloyl-[acyl-carrier protein] → Acyl carrier protein + CO2 + 8-Amino-7-oxononanoate  (cytosol)
   Genes: ALW85_RS11995
   Note: Reaction included by getModelFromHomology

21. 8-amino-7-oxononanoate synthase, EC 2.3.1.47
   L-Alanine + H+ + Pimeloyl-CoA ⇌ CO2 + CoA + 8-Amino-7-oxononanoate  (cytosol)
   Genes: ALW85_RS11995
   Note: Reaction included by getModelFromHomology

22. Sirohydrochlorin ferrochelatase, EC 4.99.1.4
   Fe2+ + Sirohydrochlorin → 3 H+ + Siroheme  (cytosol)
   Genes: ALW85_RS02810
   Note: Reaction included by getModelFromHomology

23. Biotin synthase, EC 2.8.1.6
   S-Adenosyl-L-methionine + Dethiobiotin + Sulfur → Biotin + 5'-Deoxyadenosine + H+ + L-Methionine  (cytosol)
   Genes: ALW85_RS12000
   Note: Reaction included by getModelFromHomology

24. 1,4-dihydroxy-2-napthoyl-CoA thioesterase
   H2O + 1,4-dihydroxy-2-napthoyl-CoA → CoA + H+ + 1,4-Dihydroxy-2-naphthoate  (cytosol)
   Genes: ALW85_RS01110
   Note: Reaction included by getModelFromHomology

25. Diaminohydroxyphosphoribosylaminopryrimidine deaminase (25drapp), EC 3.5.4.26
   H+ + H2O + 2,5-Diamino-6-(ribosylamino)-4-(3H)-pyrimidinone 5'-phosphate → 5-Amino-6-(5'-phosphoribosylamino)uracil + Ammonium  (cytosol)
   Genes: ALW85_RS04145
   Note: Reaction included by getModelFromHomology

26. 3-Dimethylubiquinonol 3-methyltransferase, EC 2.1.1.64
   S-Adenosyl-L-methionine + 2-Octaprenyl-3-methyl-5-hydroxy-6-methoxy-1,4-benzoquinol → S-Adenosyl-L-homocysteine + H+ + Ubiquinol-8  (cytosol)
   Genes: ALW85_RS13285
   Note: Reaction included by getModelFromHomology

27. Erythrose 4-phosphate dehydrogenase, EC 1.2.1.72
   D-Erythrose 4-phosphate + H2O + NAD+ ⇌ 2 H+ + NADH + 4-Phospho-D-erythronate  (cytosol)
   Genes: ALW85_RS01725
   Note: Reaction included by getModelFromHomology

28. Erythronate 4-phosphate (4per) dehydrogenase, EC 1.1.1.290
   NAD+ + 4-Phospho-D-erythronate ⇌ H+ + NADH + 2-Oxo-3-hydroxy-4-phosphobutanoate  (cytosol)
   Genes: (ALW85_RS01765) or (ALW85_RS08790)

29. O-Phospho-4-hydroxy-L-threonine:2-oxoglutarate aminotransferase, EC 2.6.1.52
   L-Glutamate + 2-Oxo-3-hydroxy-4-phosphobutanoate ⇌ 2-Oxoglutarate + O-Phospho-4-hydroxy-L-threonine  (cytosol)
   Genes: ALW85_RS01760
   Note: Reaction included by getModelFromHomology

30. Pyridoxine 5'-phosphate synthase
   1-deoxy-D-xylulose 5-phosphate + NAD+ + O-Phospho-4-hydroxy-L-threonine → CO2 + H+ + 2 H2O + NADH + Phosphate + Pyridoxine 5'-phosphate  (cytosol)
   Genes: ALW85_RS12110 and ALW85_RS04615
   Note: Reaction included by getModelFromHomology

31. Pyridoxine 5'-phosphate oxidase, EC 1.4.3.5
   O2 + Pyridoxine 5'-phosphate → Pyridoxal 5'-phosphate + Hydrogen peroxide  (cytosol)
   Genes: ALW85_RS06370

32. D-alanine transaminase
   D-Alanine + Pyridoxal 5'-phosphate → Pyruvate + Pyridoxamine 5'-phosphate  (cytosol)
   Genes: ALW85_RS07500
   Note: Reaction included by getModelFromHomology

33. FAD reductase, EC 1.5.1.30, 1.5.1.45
   FAD + H+ + NADPH → NADP+ + FADH2  (cytosol)
   Genes: ALW85_RS04460 and ALW85_RS04465
   Note: Reaction included by getModelFromHomology

34. Formaldehyde dehydrogenase, EC 1.1.1, 1.1.1.284
   NAD+ + Hydroxymethylglutathione ⇌ H+ + NADH + S-Formylglutathione  (cytosol)
   Genes: ALW85_RS04745
   Note: Reaction included by getModelFromHomology

35. S-Formylglutathione hydralase, EC 3.1.2.12
   H2O + S-Formylglutathione → Formate + H+ + Reduced glutathione  (cytosol)
   Genes: ALW85_RS04750
   Note: Reaction included by getModelFromHomology

36. FMN reductase, EC 1.5.1.-, 1.5.1.38, 1.5.1.39
   FMN + H+ + NADPH → NADP+ + Reduced FMN  (cytosol)
   Genes: ALW85_RS05235
   Note: Reaction included by getModelFromHomology

37. GDP diphosphokinase, EC 2.7.6.5
   ATP + GDP → AMP + H+ + Guanosine 3',5'-bis(diphosphate)  (cytosol)
   Genes: ALW85_RS01940
   Note: Reaction included by getModelFromHomology

38. Guanosine-3',5'-bis(diphosphate) 3'-diphosphatase, EC 3.1.7.2
   H2O + Guanosine 3',5'-bis(diphosphate) → GDP + Diphosphate  (cytosol)
   Genes: ALW85_RS01940
   Note: Reaction included by getModelFromHomology

39. Guanosine 3'-diphosphate 5'-triphosphate 3'-diphosphatase, EC 3.1.7.2
   Guanosine 3'-diphosphate 5'-triphosphate + H2O → GTP + Diphosphate  (cytosol)
   Genes: ALW85_RS01940
   Note: Reaction included by getModelFromHomology

40. Glutathione synthetase, EC 6.3.2.3
   ATP + Glycine + Gamma-L-Glutamyl-L-cysteine → ADP + H+ + Phosphate + Reduced glutathione  (cytosol)
   Genes: ALW85_RS06740
   Note: Reaction included by getModelFromHomology

41. Hydroxybenzoate octaprenyltransferase, EC 2.5.1.39
   All-trans-Octaprenyl diphosphate + 4-Hydroxybenzoate → Diphosphate + 3-Octaprenyl-4-hydroxybenzoate  (cytosol)
   Genes: ALW85_RS09580
   Note: Reaction included by getModelFromHomology

42. Octaprenyl-hydroxybenzoate decarboxylase, EC 4.1.1.98
   H+ + 3-Octaprenyl-4-hydroxybenzoate → CO2 + 2-Octaprenylphenol  (cytosol)
   Genes: ALW85_RS09585
   Note: Reaction included by getModelFromHomology

43. 2-Octaprenylphenol hydroxylase
   0.5 O2 + 2-Octaprenylphenol → 2-Octaprenyl-6-hydroxyphenol  (cytosol)
   Genes: ALW85_RS09735
   Note: Reaction included by getModelFromHomology

44. 2-octaprenyl-6-hydroxyphenol methylase, EC 2.1.1.222
   S-Adenosyl-L-methionine + 2-Octaprenyl-6-hydroxyphenol → S-Adenosyl-L-homocysteine + H+ + 2-Octaprenyl-6-methoxyphenol  (cytosol)
   Genes: ALW85_RS13285
   Note: Reaction included by getModelFromHomology

45. ISC [2Fe-2S] Transfer
   4 H+ + IscU with bound [2Fe-2S] cluster → [2Fe-2S] iron-sulfur cluster + IscU scaffold protein  (cytosol)
   Genes: ALW85_RS07590 and ALW85_RS07565
   Note: Reaction included by getModelFromHomology

46. ISC [4Fe-4S] Transfer
   4 H+ + IscU with bound [4Fe-4S] cluster → IscU scaffold protein + [4Fe-4S] iron-sulfur cluster  (cytosol)
   Genes: ALW85_RS07590 and ALW85_RS07565
   Note: Reaction included by getModelFromHomology

47. Lipoyl(octanoyl) transferase
   H+ + Octanoyl-ACP (n-C8:0ACP) → Acyl carrier protein + Octanoate (protein bound)  (cytosol)
   Genes: ALW85_RS07780
   Note: Reaction included by getModelFromHomology

48. Molybdopterin synthase sulfurylase
   ATP + H+ + MoaD Protein with carboxylate → Diphosphate + MoaD Protein with bound AMP  (cytosol)
   Genes: ALW85_RS12270
   Note: Reaction included by getModelFromHomology

49. NAD diphosphatase, EC 3.6.1.22, 3.6.1.9
   H2O + NAD+ → AMP + 2 H+ + NMN  (cytosol)
   Genes: ALW85_RS09125
   Note: Reaction included by getModelFromHomology

50. Nicotinamide-nucleotide amidase, EC 3.5.1.42
   H2O + NMN → Ammonium + Nicotinate D-ribonucleotide  (cytosol)
   Genes: ALW85_RS13355
   Note: Reaction included by getModelFromHomology

51. 2-Octaprenyl-6-methoxy-benzoquinol methylase, EC 2.1.1.201
   S-Adenosyl-L-methionine + 2-Octaprenyl-6-methoxy-1,4-benzoquinol → S-Adenosyl-L-homocysteine + H+ + 2-Octaprenyl-3-methyl-6-methoxy- 1,4-benzoquinol  (cytosol)
   Genes: ALW85_RS05940
   Note: Reaction included by getModelFromHomology

52. Sirohydrochlorin dehydrogenase (NAD), EC 1.3.1.76
   Dihydrosirohydrochlorin + NAD+ → H+ + NADH + Sirohydrochlorin  (cytosol)
   Genes: ALW85_RS02810
   Note: Reaction included by getModelFromHomology

53. Tyrosine lyase, EC 4.1.99.19
   S-Adenosyl-L-methionine + NADPH + L-Tyrosine → 5'-Deoxyadenosine + H+ + L-Methionine + NADP+ + Dehydroglycine + P-Cresol  (cytosol)
   Genes: ALW85_RS01500
   Note: Reaction included by getModelFromHomology

54. Thiazole phosphate synthesis
   ATP + 1-deoxy-D-xylulose 5-phosphate + H+ + NADPH + IscS with bound sulfur + Dehydroglycine → 4-Methyl-5-(2-phosphoethyl)-thiazole + AMP + CO2 + 2 H2O + NADP+ + Diphosphate + IscS sulfur acceptor protein  (cytosol)
   Genes: ALW85_RS00905 and ALW85_RS07455 and ALW85_RS12270
   Note: Reaction included by getModelFromHomology

55. ISC Cysteine desulfuration
   L-Cysteine + IscS sulfur acceptor protein → L-Alanine + IscS with bound sulfur  (cytosol)
   Genes: ALW85_RS00905

56. Uroporphyrinogen decarboxylase (uroporphyrinogen III), EC 4.1.1.37
   4 H+ + Uroporphyrinogen III → 4 CO2 + Coproporphyrinogen III  (cytosol)
   Genes: ALW85_RS02350
   Note: Reaction included by getModelFromHomology

57. Coproporphyrinogen oxidase (O2 required), EC 1.3.3.3
   O2 + Coproporphyrinogen III + 2 H+ → 2 CO2 + 2 H2O + Protoporphyrinogen IX  (cytosol)
   Genes: ALW85_RS09770
   Note: Reaction included by getModelFromHomology

58. Oxygen Independent coproporphyrinogen-III oxidase, EC 1.3.98.3, 1.3.99.22
   2 S-Adenosyl-L-methionine + Coproporphyrinogen III → 2 CO2 + 2 5'-Deoxyadenosine + 2 L-Methionine + Protoporphyrinogen IX  (cytosol)
   Genes: ALW85_RS01470
   Note: Reaction included by getModelFromHomology

59. Acyl-carrier protein synthase, EC 2.7.8.7
   CoA + Apoprotein → Acyl carrier protein + H+ + Adenosine 3',5'-bisphosphate  (cytosol)
   Genes: ALW85_RS12105
   Note: Reaction included by getModelFromHomology

60. Thiazole phosphate synthesis
   ATP + L-Cysteine + 1-deoxy-D-xylulose 5-phosphate + L-Tyrosine → 4-Methyl-5-(2-phosphoethyl)-thiazole + L-Alanine + AMP + CO2 + H+ + H2O + Diphosphate + 4-Hydroxy-benzyl alcohol  (cytosol)
   Genes: (ALW85_RS07570 or ALW85_RS00905) and (ALW85_RS12270)
   Note: Reaction included by getModelFromHomology

61. 4-aminobenzoate synthase, EC 4.1.3.38
   4-amino-4-deoxychorismate → 4-Aminobenzoate + H+ + Pyruvate  (cytosol)
   Genes: ALW85_RS09575

62. GTP cyclohydrolase I, EC 3.5.4.16
   GTP + H2O → Formate + H+ + 2-Amino-4-hydroxy-6-(erythro-1,2,3-trihydroxypropyl)dihydropteridine triphosphate  (cytosol)
   Genes: ALW85_RS06040

63. Dihydroneopterin triphosphate pyrophosphatase, EC 3.6.1.67
   H2O + 2-Amino-4-hydroxy-6-(erythro-1,2,3-trihydroxypropyl)dihydropteridine triphosphate → H+ + Diphosphate + Dihydroneopterin monophosphate  (cytosol)
   Genes: ALW85_RS11770 or ALW85_RS11575
   Note: Reaction included by getModelFromHomology

64. Dihydroneopterin monophosphate dephosphorylase, EC 3.6.1, 3.6.1.-
   H2O + Dihydroneopterin monophosphate → Dihydroneopterin + Phosphate  (cytosol)
   Genes: ALW85_RS06855

65. Dihydroneopterin aldolase reversible, EC 4.1.2.25
   Dihydroneopterin ⇌ Glycolaldehyde + 6-hydroxymethyl dihydropterin  (cytosol)
   Genes: ALW85_RS01155

66. 6-hydroxymethyl-dihydropterin pyrophosphokinase, EC 2.7.6.3
   ATP + 6-hydroxymethyl dihydropterin → 6-hydroxymethyl-dihydropterin pyrophosphate + AMP + H+  (cytosol)
   Genes: ALW85_RS00400
   Note: Reaction included by getModelFromHomology

67. Riboflavin synthase, EC 2.5.1.9
   2 6,7-Dimethyl-8-(1-D-ribityl)lumazine → 4-(1-D-Ribitylamino)-5-aminouracil + Riboflavin  (cytosol)
   Genes: ALW85_RS13325

68. Flavin reductase, EC 1.5.1.30, 1.5.1.41
   H+ + NADPH + Riboflavin → NADP+ + Reduced riboflavin  (cytosol)
   Genes: ALW85_RS03125 or (ALW85_RS04465 and ALW85_RS04460)
   Note: Reaction included by getModelFromHomology

69. Pyrimidine phosphatase, EC 3.1.3.-, 3.1.3.104
   5-Amino-6-(5'-phosphoribitylamino)uracil + H2O → 4-(1-D-Ribitylamino)-5-aminouracil + Phosphate  (cytosol)
   Genes: ALW85_RS13325 and ALW85_RS13335

70. Malonyl-CoA methyltransferase
   S-Adenosyl-L-methionine + Malonyl CoA → S-Adenosyl-L-homocysteine + Malonyl-CoA methyl ester  (cytosol)
   Genes: ALW85_RS11985

71. 3-Oxo-glutaryl-[ACP] methyl ester synthase
   H+ + Malonyl-[acyl-carrier protein] + Malonyl-CoA methyl ester → CO2 + CoA + 3-Oxo-glutaryl-[acyl-carrier protein] methyl ester  (cytosol)
   Genes: ALW85_RS08590
   Note: Reaction included by getModelFromHomology

72. 3-Oxo-glutaryl-[ACP] methyl ester reductase
   H+ + NADPH + 3-Oxo-glutaryl-[acyl-carrier protein] methyl ester → NADP+ + 3-Hydroxyglutaryl-[acyl-carrier protein] methyl ester  (cytosol)
   Genes: ALW85_RS08600
   Note: Reaction included by getModelFromHomology

73. 3-Oxo-glutaryl-[ACP] methyl ester dehydratase, EC 4.2.1.59
   3-Hydroxyglutaryl-[acyl-carrier protein] methyl ester → H2O + Enoylglutaryl-[acyl-carrier protein] methyl ester  (cytosol)
   Genes: ALW85_RS08890
   Note: Reaction included by getModelFromHomology

74. Enoylglutaryl-[ACP] methyl ester reductase, EC 1.3.1.10
   H+ + NADPH + Enoylglutaryl-[acyl-carrier protein] methyl ester → NADP+ + Glutaryl-[acyl-carrier protein] methyl ester  (cytosol)
   Genes: ALW85_RS11515
   Note: Reaction included by getModelFromHomology

75. 3-Oxo-pimeloyl-[ACP] methyl ester synthase
   H+ + Malonyl-[acyl-carrier protein] + Glutaryl-[acyl-carrier protein] methyl ester → Acyl carrier protein + CO2 + 3-Oxo-pimeloyl-[acyl-carrier protein] methyl ester  (cytosol)
   Genes: ALW85_RS08610

76. 3-Oxo-pimeloyl-[ACP] methyl ester reductase
   H+ + NADPH + 3-Oxo-pimeloyl-[acyl-carrier protein] methyl ester → NADP+ + 3-Hydroxypimeloyl-[acyl-carrier protein] methyl ester  (cytosol)
   Genes: ALW85_RS08600
   Note: Reaction included by getModelFromHomology

77. 3-Oxo-pimeloyl-[ACP] methyl ester dehydratase, EC 4.2.1.59
   3-Hydroxypimeloyl-[acyl-carrier protein] methyl ester → H2O + Enoylpimeloyl-[acyl-carrier protein] methyl ester  (cytosol)
   Genes: ALW85_RS08890
   Note: Reaction included by getModelFromHomology

78. Enoylpimeloyl-[ACP] methyl ester reductase, EC 1.3.1.10
   H+ + NADPH + Enoylpimeloyl-[acyl-carrier protein] methyl ester → NADP+ + Pimeloyl-[acyl-carrier protein] methyl ester  (cytosol)
   Genes: ALW85_RS11515
   Note: Reaction included by getModelFromHomology

79. Pimeloyl-[ACP] methyl ester esterase, EC 3.1.1.85
   H2O + Pimeloyl-[acyl-carrier protein] methyl ester → Pimeloyl-[acyl-carrier protein] + Methanol  (cytosol)
   Genes: ALW85_RS11990
   Note: Reaction included by getModelFromHomology

Subsystem: Cofactor and Prosthetic Group Biosynthesis